Cardiolipin Biosynthesis CL(i-12:0/a-13:0/i-19:0/i-17:0)[rac] (SMP0357272)

Organism: Homo sapiens
Category: Metabolite Pathway / Metabolic

Reactions among these elements:
1. Dihydroxyacetone phosphate + NADH => Glycerol 3-phosphate + NAD; enzyme: Glycerol-3-phosphate dehydrogenase [NAD(+)], cytoplasmic (GPD1)
2. Isododecanoyl-CoA + Glycerol 3-phosphate => Coenzyme A + LysoPA(i-12:0/0:0); enzyme: Glycerol-3-phosphate acyltransferase (GPAM)
3. LysoPA(i-12:0/0:0) + Anteisotridecanoyl-CoA => PA(i-12:0/a-13:0) + Coenzyme A; enzyme: 1-Acyl-sn-glycerol-3-phosphate acyltransferase epsilon (AGPAT5)
4. Cytidine triphosphate + PA(i-12:0/a-13:0) => Pyrophosphate + CDP-DG(i-12:0/a-13:0); enzyme: Phosphatidate cytidylyltransferase 2 (CDS2)
5. CDP-DG(i-12:0/a-13:0) + Glycerol 3-phosphate => PGP(i-12:0/a-13:0) + Cytidine monophosphate; enzyme: CDP-diacylglycerol--glycerol-3-phosphate 3-phosphatidyltransferase, mitochondrial (PGS1)

Proteins:
Glycerol-3-phosphate dehydrogenase [NAD(+)], cytoplasmic (GPD1, P21695); 1-Acyl-sn-glycerol-3-phosphate acyltransferase epsilon (AGPAT5, Q9NUQ2); Phosphatidate cytidylyltransferase 2 (CDS2, O95674); CDP-diacylglycerol--glycerol-3-phosphate 3-phosphatidyltransferase, mitochondrial (PGS1, Q32NB8); Phosphatidylglycerophosphatase and protein-tyrosine phosphatase 1 (PTPMT1, Q8WUK0); Cardiolipin synthase (CRLS1, Q9UJA2); Glycerol-3-phosphate acyltransferase

Genes in the diagram:
GPAM

Metabolites:
Anteisotridecanoyl-CoA; CDP-DG(i-12:0/a-13:0); CDP-DG(i-19:0/i-17:0); Coenzyme A; Cytidine monophosphate; Cytidine triphosphate; Dihydroxyacetone phosphate; Glycerol 3-phosphate; Hydrogen Ion; Isododecanoyl-CoA; LysoPA(i-12:0/0:0); NAD; NADH; PA(i-12:0/a-13:0); PG(16:0/16:0); PGP(i-12:0/a-13:0); Phosphate; Pyrophosphate; Water

Summary:
Cardiolipin (CL) is an important component of the inner mitochondrial membrane where it constitutes about 20% of the total lipid composition. It is essential for the optimal function of numerous enzymes that are involved in mitochondrial energy metabolism (Wikipedia). Cardiolipin biosynthesis occurs mainly in the mitochondria, but there also exists an alternative synthesis route for CDP-diacylglycerol that takes place in the endoplasmic reticulum. This second route may supplement this pathway. All membrane-localized enzymes are coloured dark green in the image. First, dihydroxyacetone phosphate (or glycerone phosphate) from glycolysis is used by the cytosolic enzyme glycerol-3-phosphate dehydrogenase [NAD(+)] to synthesize sn-glycerol 3-phosphate. Second, the mitochondrial outer membrane enzyme glycerol-3-phosphate acyltransferase esterifies an acyl-group to the sn-1 position of sn-glycerol 3-phosphate to form 1-acyl-sn-glycerol 3-phosphate (lysophosphatidic acid or LPA). Third, the enzyme 1-acyl-sn-glycerol-3-phosphate acyltransferase converts LPA into phosphatidic acid (PA or 1,2-diacyl-sn-glycerol 3-phosphate) by esterifying an acyl-group to the sn-2 position of the glycerol backbone. PA is then transferred to the inner mitochondrial membrane to continue cardiolipin synthesis. Fourth, magnesium-dependent phosphatidate cytidylyltransferase catalyzes the conversion of PA into CDP-diacylglycerol. Fifth, CDP-diacylglycerol--glycerol-3-phosphate 3-phosphatidyltransferase synthesizes phosphatidylglycerophosphate (PGP). Sixth, phosphatidylglycerophosphatase and protein-tyrosine phosphatase dephosphorylates PGP to form phosphatidylglycerol (PG). Last, cardiolipin synthase catalyzes the synthesis of cardiolipin by transferring a phosphatidyl group from a second CDP-diacylglycerol to PG. It requires a divalent metal cation cofactor.

References:
PMID 16678169, PMID 21173190, PMID 22409430, PMID 16460752, PMID 24549054, PMID 7772607, PMID 14702039, PMID 17974005